One subsystem of AGORA2 Staphylococcus aureus subsp aureus CM05, a genome-scale metabolic model of Staphylococcus aureus subsp aureus CM05, version 2.01: 22 reactions and 26 genes.

1. aldehyde dehydrogenase (aminoacetaldehyde, nad[c]), EC 1.2.1.3
   Aminoacetaldehyde + H2O + NAD+ <=> Glycine + 2 H+ + NADH  (cytosol)
   Genes: HMPREF1384_RS06150 or HMPREF1384_RS11805

2. acetoin dehydrogenase, EC 1.1.1.5
   (R)-Acetoin + NAD+ => Diacetyl + H+ + NADH  (cytosol)
   Genes: HMPREF1384_RS16155

3. 2-Oxogluterate synthase, EC 1.2.4.2, 1.8.1.4, 2.3.1.61
   CO2 + NADH + Succinyl-CoA => 2-Oxoglutarate + CoA + NAD+  (cytosol)
   Genes: HMPREF1384_RS12925 or HMPREF1384_RS12930

4. alcohol dehydrogenase (glycerol), EC 1.1.1.1
   D-Glyceraldehyde + H+ + NADH <=> Glycerol + NAD+  (cytosol)
   Genes: HMPREF1384_RS09650 or HMPREF1384_RS08505

5. Dihydroxyacetone phosphotransferase, EC 2.7.1.121
   glycerone + Phosphoenolpyruvate => Dihydroxyacetone phosphate + Pyruvate  (cytosol)
   Genes: HMPREF1384_RS05310 or HMPREF1384_RS05310 or HMPREF1384_RS05305 or HMPREF1384_RS05300

6. D-Lactate Dehydrogenase, EC 1.1.1.28
   D-lactate + NAD+ <=> H+ + NADH + Pyruvate  (cytosol)
   Genes: HMPREF1384_RS15515 or HMPREF1384_RS15700

7. pyruvate formate lyase, EC 2.3.1.54
   CoA + Pyruvate => Acetyl-CoA + Formate  (cytosol)
   Genes: HMPREF1384_RS04605 or HMPREF1384_RS04600

8. acetaldehyde dehydrogenase (acetylating), EC 1.2.1.10
   Acetaldehyde + CoA + NAD+ <=> Acetyl-CoA + H+ + NADH  (cytosol)
   Genes: HMPREF1384_RS08505

9. Acetyl-CoA:carbon-dioxide ligase (ADP-forming), EC 6.4.1.2
   Acetyl-CoA + Carboxybiotin-carboxyl-carrier protein => Holocarboxylase (biotin covalent bound to Lys residue of apoC) + Malonyl-CoA  (cytosol)
   Genes: HMPREF1384_RS14670 and HMPREF1384_RS14675

10. phosphotransacetylase, EC 2.3.1.8
   Acetyl-CoA + phosphate <=> Acetyl phosphate + CoA  (cytosol)
   Genes: HMPREF1384_RS10465

11. acetate kinase, EC 2.7.2.1
   Acetate + ATP <=> Acetyl phosphate + ADP  (cytosol)
   Genes: HMPREF1384_RS14725

12. acylphosphatase (2), EC 3.6.1.7
   Acetyl phosphate + H2O => Acetate + H+ + phosphate  (cytosol)
   Genes: HMPREF1384_RS12970

13. pyruvate oxidase, EC 1.2.2.2
   H2O + Pyruvate + Ubiquinone-8 => Acetate + CO2 + Ubiquinol-8  (cytosol)
   Genes: HMPREF1384_RS15595 or HMPREF1384_RS15595

14. pyruvate decarboxylase, EC 4.1.1.1
   H+ + Pyruvate => Acetaldehyde + CO2  (cytosol)
   Genes: HMPREF1384_RS04790

15. Hydroxyacylglutathione Hydrolase, EC 3.1.2.6
   H2O + (R)-S-lactoylglutathionate(1-) => Reduced glutathione + H+ + D-lactate  (cytosol)
   Genes: HMPREF1384_RS08025

16. D-Lactate dehydrogenase irreversible, EC 1.1.2.4, 1.1.2.5
   2 Ferricytochrome c + D-lactate => 2 Ferrocytochrome C + 2 H+ + Pyruvate  (cytosol)
   Genes: HMPREF1384_RS15700 or HMPREF1384_RS15515

17. D-lactate dehydrogenase, EC 1.1.2.4
   D-lactate + Ubiquinone-8 => Pyruvate + Ubiquinol-8  (cytosol)
   Genes: HMPREF1384_RS15700 or HMPREF1384_RS15515

18. Lactaldehyde Dehydrogenase, EC 1.2.1.22
   H2O + (S)-lactaldehyde + NAD+ => 2 H+ + L-lactate + NADH  (cytosol)
   Genes: HMPREF1384_RS08600

19. L-Lactate dehydrogenase, irreversible
   2 Ferricytochrome c + L-lactate => 2 Ferrocytochrome C + 2 H+ + Pyruvate  (cytosol)
   Genes: HMPREF1384_RS08380 or HMPREF1384_RS12350

20. L-Lactate dehydrogenase (ubiquinone), EC 1.1.2.3
   L-lactate + Ubiquinone-8 => Pyruvate + Ubiquinol-8  (cytosol)
   Genes: HMPREF1384_RS08380 or HMPREF1384_RS12350

21. L-Lactate dehydrogenase (menaquinone), EC 1.1.2.3
   L-lactate + Menaquinone 8 => Menaquinol 8 + Pyruvate  (cytosol)
   Genes: HMPREF1384_RS12350 or HMPREF1384_RS08380

22. Malic Enzyme (NADP), EC 1.1.1.40
   L-malate + NADP+ => CO2 + NADPH + Pyruvate  (cytosol)
   Genes: HMPREF1384_RS14680

Subsystem: Pyruvate metabolism